One subsystem of C_symbiosum (DriesClose/Validation-PaRMMoSaHN), a genome-scale metabolic model of an organism or community that the file does not name: 81 reactions and 11 genes.

reaction | equation | compartment | EC | gene rule | PMID
Butanoate:CoA ligase (AMP-forming) | ATP + CoA + Butyrate → PPi + H+ + AMP + Butyryl-CoA | cytosol | 6.2.1.3 | - | -
Palmitate:CoA ligase (AMP-forming) | ATP + CoA + Palmitate → PPi + H+ + AMP + Palmitoyl-CoA | cytosol | 6.2.1.3 | - | -
FACOAL140(ISO) | ATP + CoA + fa1 → PPi + AMP + fa1coa | cytosol | 6.2.1.3 | - | -
FACOAL150(anteiso) | ATP + CoA + fa4 → PPi + AMP + fa4coa | cytosol | 6.2.1.3 | - | -
FACOAL150(ISO) | ATP + CoA + fa3 → PPi + AMP + fa3coa | cytosol | 6.2.1.3 | - | -
FACOAL160(ISO) | ATP + CoA + fa6 → PPi + AMP + fa6coa | cytosol | 6.2.1.3 | - | -
FACOAL170(anteiso) | ATP + CoA + fa12 → PPi + AMP + fa12coa | cytosol | 6.2.1.3 | - | -
FACOAL170(ISO) | ATP + CoA + fa11 → PPi + AMP + fa11coa | cytosol | 6.2.1.3 | - | -
(3R)-3-Hydroxybutanoyl-[acyl-carrier-protein] hydro-lyase | (R)-3-Hydroxybutanoyl-[acyl-carrier protein] → H2O + But-2-enoyl-[acyl-carrier protein] | cytosol | 4.2.1.59, 4.2.1.58, 4.2.1.60, 4.2.1.61 | NOEMGP_14450 | -
3-hydroxyacyl-[acyl-carrier-protein] dehydratase (n-C4:0) | (R)-3-Hydroxyacyl-[acyl-carrier protein] ⇌ H2O + But-2-enoyl-[acyl-carrier protein] | cytosol | 4.2.1.59, 4.2.1.58, 4.2.1.60, 4.2.1.61 | NOEMGP_14450 | -
(3R)-3-Hydroxybutanoyl-[acyl-carrier-protein] hydro-lyase | D-3-Hydroxyhexanoyl-[acp] ⇌ H2O + (2E)-Hexenoyl-[acp] | cytosol | 2.3.1.85, 2.3.1.86 | NOEMGP_04060 or NOEMGP_09950 or NOEMGP_10575 or NOEMGP_11080 or NOEMGP_14435 or NOEMGP_14450 | -
(3R)-3-Hydroxypalmitoyl-[acyl-carrier-protein] hydro-lyase | R-3-hydroxypalmitoyl-acyl-carrierprotein- ⇌ H2O + (2E)-Hexadecenoyl-[acp] | cytosol | 2.3.1.85, 2.3.1.86 | NOEMGP_04060 or NOEMGP_09950 or NOEMGP_10575 or NOEMGP_11080 or NOEMGP_14435 or NOEMGP_14450 | -
(3R)-3-Hydroxybutanoyl-[acyl-carrier-protein] hydro-lyase | (R)-3-Hydroxyoctanoyl-[acyl-carrier protein] → H2O + (2E)-Octenoyl-[acp] | cytosol | 2.3.1.85, 2.3.1.86 | NOEMGP_04060 or NOEMGP_09950 or NOEMGP_10575 or NOEMGP_11080 or NOEMGP_14435 or NOEMGP_14450 | -
(3R)-3-Hydroxypalmitoyl-[acyl-carrier-protein] hydro-lyase | HMA ⇌ H2O + (2E)-Tetradecenoyl-[acp] | cytosol | 2.3.1.85, 2.3.1.86 | NOEMGP_04060 or NOEMGP_09950 or NOEMGP_10575 or NOEMGP_11080 or NOEMGP_14435 or NOEMGP_14450 | -
(3R)-3-Hydroxypalmitoyl-[acyl-carrier-protein]:NADP+ oxidoreductase | NADP + R-3-hydroxypalmitoyl-acyl-carrierprotein- ⇌ H+ + NADPH + 3-oxohexadecanoyl-acp | cytosol | 2.3.1.85, 2.3.1.86 | NOEMGP_04060 or NOEMGP_09950 or NOEMGP_10575 or NOEMGP_11080 or NOEMGP_14435 | -
(3R)-3-Hydroxyhexanoyl-[acyl-carrier-protein]:NADP+ oxidoreductase | NADP + D-3-Hydroxyhexanoyl-[acp] ⇌ H+ + NADPH + 3-Oxohexanoyl-[acp] | cytosol | 2.3.1.85, 2.3.1.86 | NOEMGP_04060 or NOEMGP_09950 or NOEMGP_10575 or NOEMGP_11080 or NOEMGP_14435 | -
(3R)-3-Hydroxybutanoyl-[acyl-carrier protein]:NADP+ oxidoreductase | NADP + (R)-3-Hydroxybutanoyl-[acyl-carrier protein] ⇌ H+ + NADPH + Acetoacetyl-ACP | cytosol | 2.3.1.85, 2.3.1.86 | NOEMGP_04060 or NOEMGP_09950 or NOEMGP_10575 or NOEMGP_11080 or NOEMGP_14435 | -
(3R)-3-Hydroxydodecanoyl-[acyl-carrier-protein]:NADP+ oxidoreductase | NADP + D-3-Hydroxydodecanoyl-[acp] ⇌ H+ + NADPH + 3-oxododecanoyl-acp | cytosol | 2.3.1.85, 2.3.1.86 | NOEMGP_04060 or NOEMGP_09950 or NOEMGP_10575 or NOEMGP_11080 or NOEMGP_14435 | -
(3R)-3-Hydroxyoctanoyl-[acyl-carrier-protein]:NADP+ oxidoreductase | NADP + (R)-3-Hydroxyoctanoyl-[acyl-carrier protein] ⇌ H+ + NADPH + 3-oxooctanoyl-acp | cytosol | 2.3.1.85, 2.3.1.86 | NOEMGP_04060 or NOEMGP_09950 or NOEMGP_10575 or NOEMGP_11080 or NOEMGP_14435 | -
(3R)-3-Hydroxytetradecanoyl-[acyl-carrier-protein]:NADP+ oxidoreductase | NADP + HMA ⇌ H+ + NADPH + 3-oxotetradecanoyl-acp | cytosol | 2.3.1.85, 2.3.1.86 | NOEMGP_04060 or NOEMGP_09950 or NOEMGP_10575 or NOEMGP_11080 or NOEMGP_14435 | -
Octanoyl-[acyl-carrier protein]:malonyl-[acyl-carrier-protein] C-acyltransferase (decarboxylating) | H+ + Octanoyl-ACP + Malonyl-acyl-carrierprotein- → CO2 + 3-oxodecanoyl-acp + ACP | cytosol | 2.3.1.179, 2.3.1.41 | NOEMGP_04060 or NOEMGP_04080 or NOEMGP_09950 or NOEMGP_10575 or NOEMGP_11080 or NOEMGP_14415 or NOEMGP_14435 or NOEMGP_14440 | -
(3R)-3-Hydroxydecanoyl-[acyl-carrier-protein]:NADP+ oxidoreductase | H+ + NADPH + 3-oxodecanoyl-acp → NADP + (R)-3-Hydroxydecanoyl-[acyl-carrier protein] | cytosol | 2.3.1.85, 2.3.1.86 | NOEMGP_04060 or NOEMGP_09950 or NOEMGP_10575 or NOEMGP_11080 or NOEMGP_14435 | -
(3R)-3-Hydroxybutanoyl-[acyl-carrier-protein] hydro-lyase | (R)-3-Hydroxydecanoyl-[acyl-carrier protein] ⇌ H2O + (2E)-Decenoyl-[acp] | cytosol | 2.3.1.85, 2.3.1.86 | NOEMGP_04060 or NOEMGP_09950 or NOEMGP_10575 or NOEMGP_11080 or NOEMGP_14435 or NOEMGP_14450 | -
Tetradecanoyl-[acyl-carrier protein]:malonyl-[acyl-carrier-protein] C-acyltransferase (decarboxylating) | H+ + Myristoyl-ACP + Malonyl-acyl-carrierprotein- → CO2 + 3-oxohexadecanoyl-acp + ACP | cytosol | 2.3.1.179, 2.3.1.41 | NOEMGP_04060 or NOEMGP_04080 or NOEMGP_09950 or NOEMGP_10575 or NOEMGP_11080 or NOEMGP_14415 or NOEMGP_14435 or NOEMGP_14440 | -
dodecanoyl-[acyl-carrier-protein]:malonyl-[acyl-carrier-protein] C-acyltransferase (decarboxylating) | H+ + Dodecanoyl-ACP + Malonyl-acyl-carrierprotein- → CO2 + 3-oxotetradecanoyl-acp + ACP | cytosol | 2.3.1.179, 2.3.1.41 | NOEMGP_04060 or NOEMGP_04080 or NOEMGP_09950 or NOEMGP_10575 or NOEMGP_11080 or NOEMGP_14415 or NOEMGP_14435 or NOEMGP_14440 | -
butyryl-[acyl-carrier protein]:malonyl-[acyl-carrier-protein] C-acyltransferase (decarboxylating) | H+ + Butyryl-ACP + Malonyl-acyl-carrierprotein- → CO2 + 3-Oxohexanoyl-[acp] + ACP | cytosol | 2.3.1.179, 2.3.1.41 | NOEMGP_04060 or NOEMGP_04080 or NOEMGP_09950 or NOEMGP_10575 or NOEMGP_11080 or NOEMGP_14415 or NOEMGP_14435 or NOEMGP_14440 | -
Acyl-[acyl-carrier-protein]:malonyl-[acyl-carrier-protein] C-acyltransferase (decarboxylating) | H+ + Malonyl-acyl-carrierprotein- + Acetyl-ACP → CO2 + Acetoacetyl-ACP + ACP | cytosol | 2.3.1.179, 2.3.1.41 | NOEMGP_04060 or NOEMGP_04080 or NOEMGP_09950 or NOEMGP_10575 or NOEMGP_11080 or NOEMGP_14415 or NOEMGP_14435 or NOEMGP_14440 | -
Decanoyl-[acyl-carrier protein]:malonyl-[acyl-carrier-protein] C-acyltransferase (decarboxylating) | H+ + Decanoyl-ACP + Malonyl-acyl-carrierprotein- → CO2 + 3-oxododecanoyl-acp + ACP | cytosol | 2.3.1.179, 2.3.1.41 | NOEMGP_04060 or NOEMGP_04080 or NOEMGP_09950 or NOEMGP_10575 or NOEMGP_11080 or NOEMGP_14415 or NOEMGP_14435 or NOEMGP_14440 | -
hexanoyl-[acyl-carrier protein]:malonyl-[acyl-carrier-protein] C-acyltransferase (decarboxylating) | H+ + Hexanoyl-ACP + Malonyl-acyl-carrierprotein- → CO2 + 3-oxooctanoyl-acp + ACP | cytosol | 2.3.1.179, 2.3.1.41 | NOEMGP_04060 or NOEMGP_04080 or NOEMGP_09950 or NOEMGP_10575 or NOEMGP_11080 or NOEMGP_14415 or NOEMGP_14435 or NOEMGP_14440 | -
Dodecanoyl-[acyl-carrier-protein] hydrolase | H2O + Dodecanoyl-ACP → H+ + ACP + ddca | cytosol | 3.1.2.21 | NOEMGP_01235 or NOEMGP_14025 | -
acyl-coenzyme A ligase | ATP + CoA + ddca → PPi + H+ + AMP + Lauroyl-CoA | cytosol | 6.2.1.3 | - | -
(3R)-3-Hydroxypalmitoyl-[acyl-carrier protein] hydro-lyase | R-3-hydroxypalmitoyl-acyl-carrierprotein- ⇌ H2O + 2-Hexadecenoyl-[acyl-carrier protein] | cytosol | 4.2.1.59, 4.2.1.58, 4.2.1.60, 4.2.1.61 | NOEMGP_14450 | -
3-oxoacyl-[acyl-carrier-protein] synthase (n-C12:1) | H+ + Malonyl-acyl-carrierprotein- + cis-dec-3-enoyl-[acyl-carrier protein] → CO2 + ACP + 3-oxo-cis-dodec-5-enoyl-[acyl-carrier protein] | cytosol | 2.3.1.179, 2.3.1.41 | NOEMGP_14440 | -
3-oxoacyl-[acyl-carrier-protein] reductase (n-C12:1) | H+ + NADPH + 3-oxo-cis-dodec-5-enoyl-[acyl-carrier protein] ⇌ NADP + (R)-3-hydroxy-cis-dodec-5-enoyl-[acyl-carrier protein] | cytosol | 1.1.1.100 | NOEMGP_04060 | -
3-hydroxyacyl-[acyl-carrier-protein] dehydratase (n-C12:1) | (R)-3-hydroxy-cis-dodec-5-enoyl-[acyl-carrier protein] → H2O + trans-3-cis-5-dodecenoyl-[acyl-carrier protein] | cytosol | 4.2.1.59, 4.2.1.58, 4.2.1.60, 4.2.1.61 | NOEMGP_14450 | -
3-oxoacyl-[acyl-carrier-protein] synthase (n-C14:1) | H+ + Malonyl-acyl-carrierprotein- + cis-dodec-5-enoyl-[acyl-carrier protein] → CO2 + ACP + 3-oxo-cis-myristol-7-eoyl-[acyl-carrier protein] | cytosol | 2.3.1.179, 2.3.1.41 | NOEMGP_14440 | -
3-oxoacyl-[acyl-carrier-protein] reductase (n-C14:1) | H+ + NADPH + 3-oxo-cis-myristol-7-eoyl-[acyl-carrier protein] ⇌ NADP + (R)-3-hydroxy-cis-myristol-7-eoyl-[acyl-carrier protein] | cytosol | 1.1.1.100 | NOEMGP_04060 | -
3-hydroxyacyl-[acyl-carrier-protein] dehydratase (n-C14:1) | (R)-3-hydroxy-cis-myristol-7-eoyl-[acyl-carrier protein] → H2O + trans-3-cis-7-myristoleoyl-[acyl-carrier protein] | cytosol | 4.2.1.59, 4.2.1.58, 4.2.1.60, 4.2.1.61 | NOEMGP_14450 | -
3-oxoacyl-[acyl-carrier-protein] synthase (n-C16:1) | H+ + Malonyl-acyl-carrierprotein- + Tetradecenoyl-ACP → CO2 + ACP + 3-oxo-cis-palm-9-eoyl-[acyl-carrier protein] | cytosol | 2.3.1.179, 2.3.1.41 | NOEMGP_14440 | -
3-oxoacyl-[acyl-carrier-protein] reductase (n-C16:1) | H+ + NADPH + 3-oxo-cis-palm-9-eoyl-[acyl-carrier protein] ⇌ NADP + (R)-3-hydroxy-cis-palm-9-eoyl-[acyl-carrier protein] | cytosol | 1.1.1.100 | NOEMGP_04060 | -
3-hydroxyacyl-[acyl-carrier-protein] dehydratase (n-C16:1) | (R)-3-hydroxy-cis-palm-9-eoyl-[acyl-carrier protein] → H2O + trans-3-cis-9-palmitoleoyl-[acyl-carrier protein] | cytosol | 4.2.1.59, 4.2.1.58, 4.2.1.60, 4.2.1.61 | NOEMGP_14450 | -
3-oxoacyl-[acyl-carrier-protein] synthase (n-C18:0) | H+ + Malonyl-acyl-carrierprotein- + Palmitoyl-ACP → CO2 + ACP + 3-Oxooctadecanoyl-[acyl-carrier protein] | cytosol | 2.3.1.179, 2.3.1.41 | NOEMGP_14440 | -
3-oxoacyl-[acyl-carrier-protein] reductase (n-C18:0) | H+ + NADPH + 3-Oxooctadecanoyl-[acyl-carrier protein] ⇌ NADP + R-3-Hydroxyoctadecanoyl-acyl-carrierprotein- | cytosol | 1.1.1.100 | NOEMGP_04060 | -
3-hydroxyacyl-[acyl-carrier-protein] dehydratase (n-C18:0) | R-3-Hydroxyoctadecanoyl-acyl-carrierprotein- → H2O + trans-octadec-2-enoyl-[acyl-carrier protein] | cytosol | 4.2.1.59, 4.2.1.58, 4.2.1.60, 4.2.1.61 | NOEMGP_14450 | -
3-oxoacyl-[acyl-carrier-protein] synthase (n-C18:1) | H+ + Malonyl-acyl-carrierprotein- + Hexadecenoyl-ACP → CO2 + ACP + 3-oxo-cis-vacc-11-enoyl-[acyl-carrier protein] | cytosol | 2.3.1.179, 2.3.1.41 | NOEMGP_14440 | -
3-oxoacyl-[acyl-carrier-protein] reductase (n-C18:1) | H+ + NADPH + 3-oxo-cis-vacc-11-enoyl-[acyl-carrier protein] ⇌ NADP + (R)-3-hydroxy-cis-vacc-11-enoyl-[acyl-carrier protein] | cytosol | 1.1.1.100 | NOEMGP_04060 | -
3-hydroxyacyl-[acyl-carrier-protein] dehydratase (n-C18:1) | (R)-3-hydroxy-cis-vacc-11-enoyl-[acyl-carrier protein] → H2O + trans-3-cis-11-vacceoyl-[acyl-carrier protein] | cytosol | 4.2.1.59, 4.2.1.58, 4.2.1.60, 4.2.1.61 | NOEMGP_14450 | -
fatty-acyl-ACP hydrolase | H2O + Decanoyl-ACP → H+ + ACP + Decanoate | cytosol | 3.1.2.14 | - | -
fatty-acid--CoA ligase (decanoate), peroxisomal | ATP + CoA + Decanoate → PPi + H+ + AMP + Decanoyl-CoA | cytosol | 6.2.1.3 | - | -
fatty-acyl-ACP hydrolase | H2O + Myristoyl-ACP → H+ + ACP + Myristic acid | cytosol | 3.1.2.14 | - | -
acyl-coenzyme A ligase | ATP + CoA + Myristic acid → PPi + H+ + AMP + Myristoyl-CoA | cytosol | 6.2.1.3 | - | -
fatty-acyl-ACP hydrolase | H2O + Octanoyl-ACP → H+ + ACP + octanoate | cytosol | 3.1.2.14 | - | -
octanoyl-CoA ligase | ATP + CoA + octanoate → PPi + H+ + AMP + Octanoyl-CoA | cytosol | 6.2.1.3 | - | -
fatty-acid-CoA ligase (decanoate transport via vectoral Co-A coupling) | ATP [cytosol] + CoA [cytosol] + H+ [extracellular space] + Decanoate [extracellular space] → PPi [cytosol] + 2 H+ [cytosol] + AMP [cytosol] + Decanoyl-CoA [cytosol] | several | 6.2.1.3 | - | -
fatty-acid-CoA ligase (dodecanoate transport via vectoral Co-A coupling) | ATP [cytosol] + CoA [cytosol] + H+ [extracellular space] + ddca [extracellular space] → PPi [cytosol] + 2 H+ [cytosol] + AMP [cytosol] + Lauroyl-CoA [cytosol] | several | 6.2.1.3 | - | -
fatty-acid-CoA ligase (tetradecanoate transport via vectoral Co-A coupling) | ATP [cytosol] + CoA [cytosol] + H+ [extracellular space] + Myristic acid [extracellular space] → PPi [cytosol] + 2 H+ [cytosol] + AMP [cytosol] + Myristoyl-CoA [cytosol] | several | 6.2.1.3 | - | -
fatty-acid-CoA ligase (tetradecenoate transport via vectoral Co-A coupling) | ATP [cytosol] + CoA [cytosol] + H+ [extracellular space] + tetradecenoate [extracellular space] → PPi [cytosol] + H+ [cytosol] + AMP [cytosol] + Tetradecenoyl-CoA [cytosol] | several | 6.2.1.3 | - | -
fatty-acid-CoA ligase (hexadecanoate transport via vectoral Co-A coupling) | ATP [cytosol] + CoA [cytosol] + H+ [extracellular space] + Palmitate [extracellular space] → PPi [cytosol] + 2 H+ [cytosol] + AMP [cytosol] + Palmitoyl-CoA [cytosol] | several | 6.2.1.3 | - | -
fatty-acid-CoA ligase (hexadecenoate transport via vectoral Co-A coupling) | ATP [cytosol] + CoA [cytosol] + H+ [extracellular space] + hexadecenoate [extracellular space] → PPi [cytosol] + H+ [cytosol] + AMP [cytosol] + Hexadecenoyl-CoA [cytosol] | several | 6.2.1.3 | - | -
fatty-acid-CoA ligase (octadecanoate transport via vectoral Co-A coupling) | ATP [cytosol] + CoA [cytosol] + H+ [extracellular space] + ocdca [extracellular space] → PPi [cytosol] + 2 H+ [cytosol] + AMP [cytosol] + strcoa [cytosol] | several | 6.2.1.3 | - | -
fatty-acid-CoA ligase (octadecenoate transport via vectoral Co-A coupling) | ATP [cytosol] + CoA [cytosol] + H+ [extracellular space] + octadecenoate [extracellular space] → PPi [cytosol] + H+ [cytosol] + AMP [cytosol] + Octadecenoyl-CoA [cytosol] | several | 6.2.1.3 | - | -
fatty-acid-CoA ligase (hexanoate transport via vectoral Co-A coupling) | ATP [cytosol] + CoA [cytosol] + H+ [extracellular space] + Hexanoate [extracellular space] → PPi [cytosol] + 2 H+ [cytosol] + AMP [cytosol] + Hexanoyl-CoA [cytosol] | several | 6.2.1.3 | - | -
fatty-acid-CoA ligase (octanoate transport via vectoral Co-A coupling) | ATP [cytosol] + CoA [cytosol] + H+ [extracellular space] + octanoate [extracellular space] → PPi [cytosol] + 2 H+ [cytosol] + AMP [cytosol] + Octanoyl-CoA [cytosol] | several | 6.2.1.3 | - | -
fatty-acid--CoA ligase (octadecynoate) | ATP + CoA + octadecynoate → PPi + AMP + Octadecynoyl-CoA | cytosol | 6.2.1.3 | - | -
fatty-acyl-ACP hydrolase | H2O + Octadecanoyl-ACP → H+ + ACP + ocdca | cytosol | 3.1.2.14 | - | -
acyl-coenzyme A ligase | ATP + CoA + ocdca → PPi + H+ + AMP + strcoa | cytosol | 6.2.1.3 | - | -
fatty-acid--CoA ligase (Iso-C16:1) | ATP + CoA + Fatty acid (Iso-C16:1) ⇌ PPi + H+ + AMP + Iso-C16:1 CoA | cytosol | 6.2.1.3 | - | -
fatty-acid--CoA ligase (anteiso-C17:1) | ATP + CoA + Fatty acid (Anteiso-C17:1) ⇌ PPi + H+ + AMP + Anteiso-C17:1 CoA | cytosol | 6.2.1.3 | - | -
fatty-acid--CoA ligase (Iso-C17:1) | ATP + CoA + Fatty acid (Iso-C17:1) ⇌ PPi + H+ + AMP + Iso-C17:1 CoA | cytosol | 6.2.1.3 | - | -
fatty-acid--CoA ligase (Iso-C14:0) | ATP + CoA + fa1 → PPi + AMP + Iso-C14:0 CoA | cytosol | 6.2.1.3 | - | -
fatty-acid--CoA ligase (anteiso-C15:0) | ATP + CoA + fa4 → PPi + AMP + Anteiso-C15:0 CoA | cytosol | 6.2.1.3 | - | -
fatty-acid--CoA ligase (Iso-C15:0) | ATP + CoA + fa3 → PPi + AMP + Iso-C15:0 CoA | cytosol | 6.2.1.3 | - | -
fatty-acid--CoA ligase (Iso-C16:0) | ATP + CoA + fa6 → PPi + AMP + Iso-C16:0 CoA | cytosol | 6.2.1.3 | - | -
fatty-acid--CoA ligase (Iso-C17:0) | ATP + CoA + fa11 → PPi + AMP + Iso-C17:0 CoA | cytosol | 6.2.1.3 | - | -
acyl coa transferase (c18:1(c9)) | ATP + CoA + Oleate → PPi + H+ + AMP + cis-octadec-9-enoyl-coa | cytosol | 6.2.1.3 | - | -
b-ketoacyl synthetase (Iso-C14:0) | 12 H+ + 8 NADPH + 4 Malonyl-acyl-carrierprotein- + Iso-C6:0 ACP → 4 H2O + 4 CO2 + 8 NADP + 4 ACP + Iso-C14:0 ACP | cytosol | 2.3.1.179, 2.3.1.41 | NOEMGP_14440 | -
b-ketoacyl synthetase (Iso-C15:0) | 12 H+ + 8 NADPH + 4 Malonyl-acyl-carrierprotein- + Iso-C7:0 ACP → 4 H2O + 4 CO2 + 8 NADP + 4 ACP + iso-C15:0 ACP | cytosol | 2.3.1.179, 2.3.1.41 | NOEMGP_14440 | -
b-ketoacyl synthetase (C15:0) | 15 H+ + 10 NADPH + 5 Malonyl-acyl-carrierprotein- + Fatty Acid (n-C5:0 ACP) → 5 H2O + 5 CO2 + 10 NADP + 5 ACP + pentadecanoyl-ACP (n-C15:0ACP) | cytosol | 2.3.1.179, 2.3.1.41 | NOEMGP_14440 | -
b-ketoacyl synthetase (Iso-C16:0) | 15 H+ + 10 NADPH + 5 Malonyl-acyl-carrierprotein- + Iso-C6:0 ACP → 5 H2O + 5 CO2 + 10 NADP + 5 ACP + Iso-C16:0 ACP | cytosol | 2.3.1.179, 2.3.1.41 | NOEMGP_14440 | -
b-ketoacyl synthetase (C17:0) | 18 H+ + 12 NADPH + 6 Malonyl-acyl-carrierprotein- + Fatty Acid (n-C5:0 ACP) → 6 H2O + 6 CO2 + 12 NADP + 6 ACP + heptadecanoyl-ACP (n-C17:0ACP) | cytosol | 2.3.1.179, 2.3.1.41 | NOEMGP_14440 | -
RXN-9548 | H2O + Stearoyl-[acyl-carrier protein] → H+ + ACP + ocdca | cytosol | 3.1.2.14 | - | -

Subsystem: stearate biosynthesis IV